Generated from BioCyc Pathway/Genome Database (bernardnguyen/RetSynth): 1,3-dimethylbenzene degradation to 3-methylbenzoate
Organism: an organism or community that the file does not name
3 reactions and 4 genes.

reaction | equation | compartment | EC | gene rule | PMID
RXN-8578: toluene monooxygenase (pWW0) | H+ + m-xylene + NADH + oxygen → 3-methylbenzyl alcohol + NAD+ + H2O | CCO-CYTOSOL | - | G-2061 and G-2062 | -
RXN-8580: Benzyl alcohol dehydrogenase | 3-methylbenzyl alcohol + NAD+ → H+ + 3-methylbenzaldehyde + NADH | CCO-CYTOSOL | 1.1.1.90 | G-2063 | -
RXN-8583: Benzaldehyde dehydrogenase | 3-methylbenzaldehyde + NAD+ + H2O → m-toluate + NADH + 2 H+ | CCO-CYTOSOL | 1.2.1.28 | G-2065 | -

Genes: G-2063, G-2065, G-2061, G-2062